Aminosugar Metabolism in Homo sapiens
Subsystem of Bordbar2011_HumanErythrocyteMet_COBRA (codekaust/ModelPolisher), a genome-scale metabolic model of Homo sapiens. It holds 9 reactions and 11 genes.

1. N-acetylglucosamine 2-epimerase (ACGAM2E), EC 5.1.3.8
   N-Acetyl-D-glucosamine <=> N-Acetyl-D-mannosamine  (cytoplasm)
   Genes: RENBP [Renbp_AT1]
   KEGG R01207; MetaNetX MNXR95247

2. ACNMLr
   N-Acetylneuraminate <=> N-Acetyl-D-mannosamine + Pyruvate  (cytoplasm)
   Genes: Nans.1

3. N-acetyl-D-mannosamine kinase (AMANK), EC 2.7.1.60
   N-Acetyl-D-mannosamine + ATP => N-Acetyl-D-mannosamine 6-phosphate + ADP + H+  (cytoplasm)
   Genes: NAGK [Nagk_AT1]
   Rhea 25253, 25254; KEGG R02705; MetaNetX MNXR95805

4. N-Acetylneuraminate 9-phosphate pyruvate-lyase (pyruvate-phosphorylating) (ACNAM9PL), EC 2.5.1.57
   N-Acetyl-D-mannosamine 6-phosphate + H2O + Phosphoenolpyruvate => N-Acetylneuraminate 9-phosphate + Phosphate  (cytoplasm)
   Genes: NANS [Nans_AT1]
   MetaNetX MNXR95288

5. N-Acetylneuraminate 9-phosphate phosphohydrolase (ACNAMPH), EC 3.1.3.29
   N-Acetylneuraminate 9-phosphate + H2O => N-Acetylneuraminate + Phosphate  (cytoplasm)
   Genes: NANP [Nanp_AT1]
   MetaNetX MNXR95290

6. N-acetylglucosamine kinase (ACGAMK), EC 2.7.1.59
   N-Acetyl-D-glucosamine + ATP => N-Acetyl-D-glucosamine 6-phosphate + ADP + H+  (cytoplasm)
   Genes: NAGK [Nagk_AT1]
   Rhea 17417, 17418; KEGG R01201; MetaNetX MNXR95249

7. N-acetylglucosamine-6-phosphate deacetylase (AGDC), EC 3.5.1.25
   N-Acetyl-D-glucosamine 6-phosphate + H2O => Acetate + D-Glucosamine 6-phosphate  (cytoplasm)
   Genes: Cgi_14_AT1
   Rhea 22936, 22937; KEGG R02059; MetaNetX MNXR95528

8. Glucosamine-6-phosphate deaminase (G6PDA), EC 3.5.99.6
   D-Glucosamine 6-phosphate + H2O => D-Fructose 6-phosphate + Ammonium  (cytoplasm)
   Genes: GNPDA1 [Gnpda1_AT1]
   KEGG R00765; MetaNetX MNXR99905

9. Hexokinase (D-glucosamine:ATP) (HEX10), EC 2.7.1.1, 2.7.1.8
   ATP + D-Glucosamine => ADP + D-Glucosamine 6-phosphate + H+  (cytoplasm)
   Genes: HK3 [Hk3_AT1] or HK2 [Hk2_AT1] or HK1 [Hk1_AT5] or HK1 [Hk1_AT3] or HK1 [Hk1_AT2] or Flj22761_AT1 or HK1 [Hk1_AT4] or HK1 [Hk1_AT1]
   Rhea 10948, 10949; KEGG R01961; MetaNetX MNXR100613

Genes: RENBP, NAGK, NANS, NANP, Nans.1, Cgi_14_AT1, GNPDA1, HK3, HK2, HK1, Flj22761_AT1